SRR9222296.asm1 (Gibbons-Lab/2021_microbiome_course_data): Pyruvate metabolism
Organism: an organism or community that the file does not name
14 reactions and 21 genes.
The model file names no subsystems; reactions are grouped by the subsystem or pathway that their identifiers have in BiGG, VMH, KEGG or MetaCyc, so a group may be only a fragment of its pathway.

reaction | equation | compartment | EC | gene rule | PMID
Acetate kinase | Acetate + ATP <-> Acetyl phosphate + ADP | cytosol | 2.7.2.1, 2.7.2.15 | k79_96_87 | -
Phosphotransacetylase | Acetyl-CoA + Phosphate <-> Acetyl phosphate + CoA | cytosol | 2.3.1.8 | k79_37_46 or k79_79_28 | -
Alcohol dehydrogenase (L-lactaldehyde) | L-Lactaldehyde + NAD+ <-> H+ + Methylglyoxal + NADH | cytosol | 1.1.1.21, 1.1.1.6, 1.1.1.78 | k79_74_6 | -
PANO | H2O + Methylglyoxal + NAD+ -> 2 H+ + NADH + Pyruvate | cytosol | - | k79_101_63 | -
D-lactate dehydrogenase | D-Lactate + NAD+ <-> H+ + NADH + Pyruvate | cytosol | 1.1.1.28 | k79_74_10 | -
Pyruvate formate lyase | CoA + Pyruvate -> Acetyl-CoA + Formate | cytosol | 2.3.1.54 | k79_73_187 or k79_79_40 or k79_79_41 or (k79_79_40 and k79_79_41) | -
Acetaldehyde dehydrogenase (acetylating) | Acetaldehyde + CoA + NAD+ <-> Acetyl-CoA + H+ + NADH | cytosol | 1.2.1.10 | k79_108_34 or k79_37_14 or k79_93_80 | -
Pyruvate flavodoxin oxidoreductase | CoA + Flavodoxin (oxidized) - obsolete + H+ + Pyruvate -> Acetyl-CoA + CO2 + Flavodoxin (reduced) - obsolete | cytosol | 1.2.7.-, 1.2.7.1 | k79_108_103 | -
Aldose reductase (acetol) | Acetol cytosol + H+ + NADPH -> (S)-Propane-1,2-diol + NADP+ | cytosol | - | k79_37_14 or k79_52_102 or k79_74_20 | -
Lactate racemase | L-Lactate <-> D-Lactate | cytosol | 5.1.2.1 | k79_22_94 | -
Sodium transport out via ABC system | ATP [cytosol] + H2O [cytosol] + Sodium [cytosol] -> ADP [cytosol] + H+ [cytosol] + Sodium [extracellular space] + Phosphate [cytosol] | several | 3.6.3.15, 3.6.3.7 | k79_115_16 or k79_94_18 | -
Oxaloacetate decarboxylase | H+ + Oxaloacetate -> CO2 + Pyruvate | cytosol | 1.1.1.38, 1.1.1.40, 4.1.1.3 | k79_14_14 or k79_37_46 | -
Alcohol dehydrogenase  reverse rxn  acetaldehyde   ethanol | Acetaldehyde + H+ + NADH <-> Ethanol + NAD+ | cytosol | 1.1.1.1, 1.1.1.71 | k79_123_55 | -
Alcohol dehydrogenase (ethanol) | Ethanol + NAD+ <-> Acetaldehyde + H+ + NADH | cytosol | 1.1.1.1, 1.1.1.71 | k79_108_34 or k79_123_55 or k79_37_14 or k79_69_9 or k79_93_80 | -